Path2Models BMID000000141922: C5-Branched dibasic acid metabolism
Organism: Bifidobacterium breve (strain ACS-071-V-Sch8b)
6 reactions and 8 genes.
The model assigns no subsystems; reactions are grouped by the KEGG pathway of their KEGG reaction, so a group may be only a fragment of its pathway. Arrows are two-way because the pipeline did not curate directions.

reaction | equation | compartment | EC | gene rule | PMID
MNXR15483_i: R03898 | H2O + citraconate(2-) <=> D-erythro-3-methylmalate(2-) | intracellular | 4.2.1.35 | HMPREF9228_1848 or HMPREF9228_1849 | -
MNXR14719_i: (2R,3S)-3-methylmalate:NAD+ oxidoreductase | NADH(2-) + CO(2) + 2-oxobutanoate <=> D-erythro-3-methylmalate(2-) + NAD(+) | intracellular | 1.1.1.85, 1.1.1.n5 | HMPREF9228_1413 | -
MNXR7636_i: (R)-2-Methylmalate hydro-lyase | H2O + citraconate(2-) <=> D-citramalate(2-) | intracellular | 4.2.1.35 | HMPREF9228_1848 or HMPREF9228_1849 | -
MNXR392_i: pyruvate:pyruvate acetaldehydetransferase (decarboxylating) | H(+) + 2 pyruvate <=> CO(2) + 2-acetyllactate | intracellular | 2.2.1.6, 4.1.3.18 | HMPREF9228_0403 or HMPREF9228_0404 | -
MNXR391_i: 2-Acetolactate carboxy-lyase | H(+) + 2-acetyllactate <=> CO(2) + (R)-acetoin | intracellular | 4.1.1.5 | HMPREF9228_1697 | -
MNXR3139_i: Itaconate:CoA ligase (ADP-forming) | CoA + itaconate(2-) + ATP <=> itaconyl-CoA(5-) + ADP + phosphate | intracellular | 6.2.1.5 | HMPREF9228_0839 or HMPREF9228_0840 | -